One subsystem of SRR9220394.asm1 (Gibbons-Lab/2021_microbiome_course_data), a genome-scale metabolic model of an organism or community that the file does not name: 6 reactions and 2 genes.
The model file names no subsystems; reactions are grouped by the subsystem or pathway that their identifiers have in BiGG, VMH, KEGG or MetaCyc, so a group may be only a fragment of its pathway.

1. Adenosylcobinamide-phosphate synthase, EC 6.3.1.10
   Adenosyl-cobyric acid + D-1-Aminopropan-2-ol O-phosphate + ATP → Adenosyl cobinamide phosphate + ADP + H+ + Phosphate  (cytosol)

2. Hydroxymethylpyrimidine kinase (CTP)
   4-Amino-5-hydroxymethyl-2-methylpyrimidine + CTP → 4-Amino-2-methyl-5-phosphomethylpyrimidine + CDP + H+  (cytosol)
   Genes: k141_175_137

3. Hydroxymethylpyrimidine kinase (UTP)
   4-Amino-5-hydroxymethyl-2-methylpyrimidine + UTP → 4-Amino-2-methyl-5-phosphomethylpyrimidine + H+ + UDP  (cytosol)
   Genes: k141_175_137

4. Hydroxymethylpyrimidine kinase (GTP)
   4-Amino-5-hydroxymethyl-2-methylpyrimidine + GTP → 4-Amino-2-methyl-5-phosphomethylpyrimidine + GDP + H+  (cytosol)
   Genes: k141_175_137

5. Phosphopantothenate-cysteine ligase, EC 6.3.2.5
   D-4'-Phosphopantothenate + CTP + L-Cysteine → N-((R)-4-Phosphopantothenoyl)-L-cysteine + CDP + H+ + Phosphate  (cytosol)
   Genes: k141_631_22

6. 5,10-methylenetetrahydrofolate reductase (FADH2), EC 1.7.99.5
   FADH2 + H+ + 5,10-Methylenetetrahydrofolate → 5-Methyltetrahydrofolate + FAD  (cytosol)

Subsystem: Vitamins and Cofactor Biosynthesis